One subsystem of Model Exported from COBRA Toolbox (emilpaulitz/PCM), a genome-scale metabolic model of an organism or community that the file does not name: 11 reactions and 3 genes.

reaction | equation | compartment | EC | gene rule | PMID
geranylgeranyl-diphosphate:homogentisate geranylgeranyltransferase | Geranylgeranyl_diphosphate + Homogentisate + 0.447453 prot_standard → Diphosphate, Pyrophosphate + 6-Geranylgeranyl-2-methylbenzene-1,4-diol + CO2, carbon dioxide | chloroplast | 2.5.1.116 | - | -
delta-tocotrienol lyase (decyclizing) (reversible) | 6-Geranylgeranyl-2-methylbenzene-1,4-diol + 0.513964 prot_Q94FY7 → delta-Tocotrienol | chloroplast | 5.5.1.24 | At4g32770 | -
S-adenosyl-L-methionine:delta-tocotrienol 5-O-methyltransferase | delta-Tocotrienol + S-Adenosylmethionine + 352546 prot_Q9ZSK1 → H+, proton + beta-Tocotrienol + Adenosylhomocysteine | chloroplast | 2.1.1.95 | At1g64970 | -
S-adenosyl-L-methionine:gamma-tocotrienol 5-O-methyltransferase (reversible) | H+, proton + alpha-Tocotrienol + Adenosylhomocysteine + 352546 prot_Q9ZSK1 → gamma-Tocotrienol + S-Adenosylmethionine | chloroplast | 2.1.1.95 | At1g64970 | -
S-adenosyl-L-methionine:gamma-tocotrienol 5-O-methyltransferase | gamma-Tocotrienol + S-Adenosylmethionine + 352546 prot_Q9ZSK1 → H+, proton + alpha-Tocotrienol + Adenosylhomocysteine | chloroplast | 2.1.1.95 | At1g64970 | -
S-adenosyl-L-methionine:delta-tocotrienol 5-O-methyltransferase (reversible) | H+, proton + beta-Tocotrienol + Adenosylhomocysteine + 352546 prot_Q9ZSK1 → delta-Tocotrienol + S-Adenosylmethionine | chloroplast | 2.1.1.95 | At1g64970 | -
delta-tocotrienol lyase (decyclizing) | delta-Tocotrienol + 0.476459 prot_Q94FY7 → 6-Geranylgeranyl-2-methylbenzene-1,4-diol | chloroplast | 5.5.1.24 | At4g32770 | -
S-adenosyl-L-methionine:6-geranylgeranyl-2-methylbenzene-1,4-diol C3-methyltransferase | 6-Geranylgeranyl-2-methylbenzene-1,4-diol + S-Adenosylmethionine + 0.150496 prot_Q9LY74 → H+, proton + 6-Geranylgeranyl-2,3-dimethylbenzene-1,4-diol + Adenosylhomocysteine | chloroplast | 2.1.1.295 | At3g63410 | -
S-adenosyl-L-methionine:6-geranylgeranyl-2-methylbenzene-1,4-diol C3-methyltransferase (reversible) | H+, proton + 6-Geranylgeranyl-2,3-dimethylbenzene-1,4-diol + Adenosylhomocysteine + 0.136487 prot_Q9LY74 → 6-Geranylgeranyl-2-methylbenzene-1,4-diol + S-Adenosylmethionine | chloroplast | 2.1.1.295 | At3g63410 | -
gamma-tocotrienol lyase (decyclizing) (reversible) | 6-Geranylgeranyl-2,3-dimethylbenzene-1,4-diol + 0.432861 prot_Q94FY7 → gamma-Tocotrienol | chloroplast | 5.5.1.24 | At4g32770 | -
gamma-tocotrienol lyase (decyclizing) | gamma-Tocotrienol + 0.438621 prot_Q94FY7 → 6-Geranylgeranyl-2,3-dimethylbenzene-1,4-diol | chloroplast | 5.5.1.24 | At4g32770 | -

Subsystem: MetaCyc:vitamin E biosynthesis (tocotrienols)